AGORA2 Klebsiella pneumoniae subsp pneumoniae WGLW5: Glycerophospholipid metabolism (part 1 of 2)
Organism: Klebsiella pneumoniae subsp pneumoniae WGLW5
211 reactions and 94 genes.
Reactions are grouped by the subsystem they have in other AGORA2 strains.

1. 2-Acetyl-1-alkyl-sn-glycerol acetylhydrolase (AAGAH)
   1-Alkyl-2-acetyl-sn-glycerol + H2O <-> 1-Alkyl-sn-glycerol + Acetate + H+  (cytoplasm)
   Genes: WP_004143903.1

2. 2-Acyl-1-(1-alkenyl)-sn-glycero-3-phosphate hydrolase (AAGPH)
   2-Acyl-1-(1-Alkenyl)-Sn-Glycero-3-Phosphate + H2O <-> 1-Alkenyl-2-acylglycerol + 2 H+ + phosphate  (cytoplasm)
   Genes: WP_002911505.1

3. CDPcholine:1-alkenyl-2-acylglycerol cholinephosphotransferase (AAGCPT)
   1-Alkenyl-2-acylglycerol + CDPcholine <-> Choline plasmalogen + CMP + H+  (cytoplasm)
   Genes: WP_004180482.1

4. Acetyl-CoA:1-alkyl-sn-glycero-3-phosphate 2-O-acetyltransferase (AGPAT)
   1-alkyl-sn-glycerol 3-phosphate(1-) + Acetyl-CoA + H+ <-> 2-Acetyl-1-alkyl-sn-glycero-3-phosphate + CoA  (cytoplasm)
   Genes: HMPREF1308_RS19075 or WP_004183681.1 or WP_002902981.1 or HMPREF1308_RS20030

5. 14-methyl-hexa-decanoyl-ACP[acyl-carrier-protein] transferase (AIHPDCOATA), EC 2.3.1.180
   14-methyl-hexa-decanoyl-ACP + CoA <-> acyl carrier protein + fa12coa,Anteiso-C17:0 CoA Anteisoheptadecanoyl-CoA  (cytoplasm)
   Genes: HMPREF1308_RS18760 or WP_002899289.1 or HMPREF1308_RS20675
   MetaNetX MNXR53361

6. 2-methylbutanoyl-CoA[acyl-carrier-protein] transferase (2MBCOATA), EC 2.3.1.180
   2-methylbutanoyl-CoA(4-) + acyl carrier protein <-> 2-methylbutanoyl-ACP,2-methylbutyryl-ACP + CoA  (cytoplasm)
   Genes: HMPREF1308_RS20675 or WP_002899289.1 or HMPREF1308_RS18760
   MetaNetX MNXR53357

7. 12-methyl-tetra-decanoyl-ACP[acyl-carrier-protein] transferase (AIPDCOATA), EC 2.3.1.180
   12-methyl-tetra-decanoyl-ACP + CoA <-> acyl carrier protein + fa4coa,Anteiso-C15:0 CoA Anteisopentadecanoyl-CoA  (cytoplasm)
   Genes: WP_002899289.1 or HMPREF1308_RS20675 or HMPREF1308_RS18760
   MetaNetX MNXR53360

8. 2-methylpropionyl-CoA[acyl-carrier-protein] transferase (IBCOATA), EC 2.3.1.180
   acyl carrier protein + isobutyryl-CoA(4-) <-> 2-methylpropionyl-ACP,isobutyryl-ACP + CoA  (cytoplasm)
   Genes: HMPREF1308_RS20675 or WP_002899289.1 or HMPREF1308_RS18760
   MetaNetX MNXR53359

9. 14-methyl-pentadecanoyl-ACP[acyl-carrier-protein] transferase (IHDCOATA), EC 2.3.1.180
   14-methyl-pentadecanoyl-ACP + CoA <-> acyl carrier protein + fa6coa,Iso-C16:0 CoA Isohexadecanoyl-CoA  (cytoplasm)
   Genes: HMPREF1308_RS18760 or WP_002899289.1 or HMPREF1308_RS20675
   MetaNetX MNXR53365

10. 15-methyl-hexa-decanoyl-ACP[acyl-carrier-protein] transferase (IHPDCOATA), EC 2.3.1.180
   15-methyl-hexa-decanoyl-ACP + CoA <-> acyl carrier protein + fa11coa, Iso-C17:0 CoA Isoheptadecanoyl-CoA  (cytoplasm)
   Genes: HMPREF1308_RS18760 or HMPREF1308_RS20675 or WP_002899289.1
   MetaNetX MNXR53363

11. 13-methyl-tetra-decanoyl-ACP[acyl-carrier-protein] transferase (IPDCOATA), EC 2.3.1.180
   13-methyl-tetra-decanoyl-ACP + CoA <-> acyl carrier protein + fa3coa,Iso-C15:0 CoA Isopentadecanoyl-CoA  (cytoplasm)
   Genes: HMPREF1308_RS18760 or WP_002899289.1 or HMPREF1308_RS20675
   MetaNetX MNXR53362

12. 12-methyl-tridecanoyl-ACP[acyl-carrier-protein] transferase (ITDCOATA), EC 2.3.1.180
   12-methyl-tridecanoyl-ACP + CoA <-> acyl carrier protein + fa1coa,Iso-C14:0 CoA Isotetradecanoyl-CoA  (cytoplasm)
   Genes: HMPREF1308_RS20675 or WP_002899289.1 or HMPREF1308_RS18760
   MetaNetX MNXR53364

13. 3-methylbutanoyl-CoA[acyl-carrier-protein] transferase (IVCOATA), EC 2.3.1.180
   acyl carrier protein + Isovaleryl-CoA <-> 3-methylbutanoyl-ACP,isovaleryl-ACP + CoA  (cytoplasm)
   Genes: WP_002899289.1 or HMPREF1308_RS20675 or HMPREF1308_RS18760
   MetaNetX MNXR53358

14. hexadecanoyl-ACP[acyl-carrier-protein] transferase (PMTCOATA), EC 2.3.1.180
   CoA + Palmitoyl-ACP (n-C16:0ACP) <-> acyl carrier protein + Palmitoyl-CoA (n-C16:0CoA)  (cytoplasm)
   Genes: HMPREF1308_RS18760 or WP_002899289.1 or HMPREF1308_RS20675
   MetaNetX MNXR78083

15. stearyl-ACP[acyl-carrier-protein] transferase (STCOATA), EC 2.3.1.180
   CoA + Octadecanoyl-ACP (n-C18:0ACP) <-> acyl carrier protein + Stearoyl-CoA (n-C18:0CoA)  (cytoplasm)
   Genes: HMPREF1308_RS20675 or WP_002899289.1 or HMPREF1308_RS18760
   MetaNetX MNXR53368

16. tetradecanoyl-ACP[acyl-carrier-protein] transferase (TDCOATA), EC 2.3.1.180
   CoA + Myristoyl-ACP (n-C14:0ACP) <-> acyl carrier protein + Tetradecanoyl-CoA (n-C14:0CoA)  (cytoplasm)
   Genes: WP_002899289.1 or HMPREF1308_RS20675 or HMPREF1308_RS18760
   MetaNetX MNXR53366

17. myristoyl-1-acylglycerol-3-phosphate O-acyltransferase (ACOAAGPAT140), EC 2.3.1.51
   1-tetradecanoyl-sn-glycerol 3-phosphate + Tetradecanoyl-CoA (n-C14:0CoA) -> CoA + 1,2-ditetradecanoyl-sn-glycerol 3-phosphate  (cytoplasm)
   Genes: WP_002916826.1 or HMPREF1308_RS09130
   MetaNetX MNXR94333

18. CDP-diacylglycerol synthetase (n-C14:0) (DASYN140), EC 2.7.7.41
   CTP + H+ + 1,2-ditetradecanoyl-sn-glycerol 3-phosphate -> CDP-1,2-ditetradecanoylglycerol + Diphosphate  (cytoplasm)
   Genes: HMPREF1308_RS25195 or WP_002889318.1
   MetaNetX MNXR82152

19. CDP-Diacylglycerol pyrophostatase (n-C14:0) (CDAPPA140), EC 3.6.1.26
   CDP-1,2-ditetradecanoylglycerol + H2O -> CMP + 2 H+ + 1,2-ditetradecanoyl-sn-glycerol 3-phosphate  (cytoplasm)
   Genes: WP_004173892.1 or HMPREF1308_RS06210
   MetaNetX MNXR81884

20. Phosphatidylglycerol synthase (n-C14:0) (PGSA140), EC 2.7.8.5
   CDP-1,2-ditetradecanoylglycerol + Glycerol 3-phosphate -> CMP + H+ + Phosphatidylglycerophosphate (ditetradecanoyl, n-C14:0)  (cytoplasm)
   Genes: HMPREF1308_RS14300 or WP_004141115.1
   MetaNetX MNXR69693

21. phosphatidylglycerol phosphate phosphatase (n-C14:0) (PGPP140), EC 3.1.3.27
   H2O + Phosphatidylglycerophosphate (ditetradecanoyl, n-C14:0) -> Phosphatidylglycerol (ditetradecanoyl, n-C14:0) + phosphate  (cytoplasm)
   Genes: WP_004177266.1 or HMPREF1308_RS24310 or HMPREF1308_RS19755 or WP_002901779.1
   MetaNetX MNXR94243

22. myristoyl-cardiolipin synthase (CLPNS140), EC 2.7.8.-
   2 Phosphatidylglycerol (ditetradecanoyl, n-C14:0) <-> cardiolipin (tetratetradecanoyl, n-C14:0) + Glycerol  (cytoplasm)
   Genes: HMPREF1308_RS15350 or HMPREF1308_RS22090
   MetaNetX MNXR94338

23. palmitoyl-cardiolipin synthase (CLPNS160), EC 2.7.8.-
   2 Phosphatidylglycerol (dihexadecanoyl, n-C16:0) <-> cardiolipin (tetrahexadecanoyl, n-C16:0) + Glycerol  (cytoplasm)
   Genes: HMPREF1308_RS15350 or HMPREF1308_RS22090
   MetaNetX MNXR80553

24. stearoyl-cardiolipin synthase (CLPNS180), EC 2.7.8.-
   2 Phosphatidylglycerol (dioctadecanoyl, n-C18:0) <-> cardiolipin (tetraoctadecanoyl, n-C18:0) + Glycerol  (cytoplasm)
   Genes: HMPREF1308_RS22090 or HMPREF1308_RS15350
   MetaNetX MNXR80555

25. anteisopentadecanoyl-cardiolipin synthase (CLPNSAI15), EC 2.7.8.-
   2 Phosphatidylglycerol (12-methyl-tetradecanoyl, anteiso-C15) <-> cardiolipin (12-methyl-tetradecanoyl, anteiso-C15) + Glycerol  (cytoplasm)
   Genes: HMPREF1308_RS15350 or HMPREF1308_RS22090
   MetaNetX MNXR80560

26. anteisoheptadecanoyl-cardiolipin synthase (CLPNSAI17), EC 2.7.8.-
   2 Phosphatidylglycerol (14-methyl-hexadecanoyl, anteiso-C17) <-> cardiolipin (14-methyl-hexadecanoyl, anteiso-C17) + Glycerol  (cytoplasm)
   Genes: HMPREF1308_RS15350 or HMPREF1308_RS22090
   MetaNetX MNXR80557

27. isotetradecanoyl-cardiolipin synthase (CLPNSI14), EC 2.7.8.-
   2 Phosphatidylglycerol (12-methyltridecanoyl, iso-C14) <-> cardiolipin (12-methyl-tridecanoyl, iso-C14) + Glycerol  (cytoplasm)
   Genes: HMPREF1308_RS22090 or HMPREF1308_RS15350
   MetaNetX MNXR80558

28. isopentadecanoyl-cardiolipin synthase (CLPNSI15), EC 2.7.8.-
   2 Phosphatidylglycerol (13-methyltetradecanoyl, iso-C15) <-> cardiolipin (13-methyl-tetradecanoyl, iso-C15) + Glycerol  (cytoplasm)
   Genes: HMPREF1308_RS22090 or HMPREF1308_RS15350
   MetaNetX MNXR80559

29. isohexadecanoyl-cardiolipin synthase (CLPNSI16), EC 2.7.8.-
   2 Phosphatidylglycerol (14-methylpentadecanoyl, iso-C16) <-> cardiolipin (14-methyl-pentadecanoyl, iso-C16) + Glycerol  (cytoplasm)
   Genes: HMPREF1308_RS22090 or HMPREF1308_RS15350
   MetaNetX MNXR80561

30. isoheptadecanoyl-cardiolipin synthase (CLPNSI17), EC 2.7.8.-
   2 Phosphatidylglycerol (15-methyl-hexadecanoyl, iso-C17) <-> cardiolipin (15-methyl-hexadecanoyl, iso-C17) + Glycerol  (cytoplasm)
   Genes: HMPREF1308_RS22090 or HMPREF1308_RS15350
   MetaNetX MNXR80556

31. Glycerol dehydratase (GLYCDH), EC 4.2.1.30
   Glycerol -> 3-Hydroxypropanal + H2O  (cytoplasm)
   Genes: WP_002917670.1
   MetaNetX MNXR70808

32. Glycerol dehydrogenase (GLYCDx), EC 1.1.1.6
   Glycerol + NAD+ -> glycerone + H+ + NADH  (cytoplasm)
   Genes: HMPREF1308_RS00645 or WP_004185753.1 or HMPREF1308_RS29815 or HMPREF1308_RS23055 or HMPREF1308_RS08620 or WP_004146274.1 or HMPREF1308_RS29815 or HMPREF1308_RS23055 or HMPREF1308_RS08620 or WP_004146274.1 or HMPREF1308_RS00645 or WP_004185753.1
   MetaNetX MNXR69172

33. dihydroxyacetone kinase (DHAK), EC 2.7.1.29
   ATP + glycerone -> ADP + Dihydroxyacetone phosphate + H+  (cytoplasm)
   Genes: HMPREF1308_RS08600
   MetaNetX MNXR1537

34. Alkaline Phosphatase (ALKP), EC 3.1.3.1
   Dihydroxyacetone phosphate + H2O -> glycerone + phosphate  (cytoplasm)
   Genes: HMPREF1308_RS24525 or WP_002902516.1 or WP_004184072.1 or WP_026005844.1 or WP_004143408.1 or WP_004151530.1 or WP_004176742.1
   MetaNetX MNXR662

35. Glycerol-3-Phosphate Dehydrogenase (NAD) (G3PD1), EC 1.1.1.94
   Glycerol 3-phosphate + NAD+ <-> Dihydroxyacetone phosphate + H+ + NADH  (cytoplasm)
   Genes: HMPREF1308_RS06485 or HMPREF1308_RS06485
   MetaNetX MNXR2438

36. Acyl-CoA:glycerone-phosphate O-acyltransferase (GPOAT)
   Acyl coenzyme A + Dihydroxyacetone phosphate <-> 1-acylglycerone 3-phosphate(2-) + CoA + H+  (cytoplasm)
   Genes: HMPREF1308_RS04870 or WP_004146576.1

37. Glycerol hydro-lyase (GLYH), EC 4.2.1.30
   Glycerol <-> H2O + (S)-lactaldehyde  (cytoplasm)
   Genes: WP_002917670.1
   MetaNetX MNXR73724

38. Glycerol Kinase (GLYK), EC 2.7.1.30
   ATP + Glycerol -> ADP + Glycerol 3-phosphate + H+  (cytoplasm)
   Genes: WP_002922944.1 or HMPREF1308_RS06190
   Rhea 21647; KEGG R00847; MetaNetX MNXR100348

39. glycerol-3-phosphate acyltransferase (C12:0) (G3PAT120), EC 2.3.1.15
   Dodecanoyl-ACP (n-C12:0ACP) + Glycerol 3-phosphate -> 1-acyl-sn-glycerol 3-phosphate(2-) + acyl carrier protein  (cytoplasm)
   Genes: HMPREF1308_RS04695 or WP_004144530.1 or (HMPREF1308_RS08990 and HMPREF1308_RS20685)
   MetaNetX MNXR55513

40. 1-tetradecanoyl-sn-glycerol 3-phosphate O-acyltransferase (n-C12:0) (AGPAT120), EC 2.3.1.51
   1-acyl-sn-glycerol 3-phosphate(2-) + Dodecanoyl-ACP (n-C12:0ACP) -> acyl carrier protein + 1,2-didodecanoyl-sn-glycerol 3-phosphate  (cytoplasm)
   Genes: HMPREF1308_RS09130 or WP_002916826.1
   MetaNetX MNXR68311

41. CDP-diacylglycerol synthetase (n-C12:0) (DASYN120), EC 2.7.7.41
   CTP + H+ + 1,2-didodecanoyl-sn-glycerol 3-phosphate -> CDP-1,2-didodecanoylglycerol + Diphosphate  (cytoplasm)
   Genes: HMPREF1308_RS25195 or WP_002889318.1
   MetaNetX MNXR68647

42. CDP-Diacylglycerol pyrophostatase (n-C12:0) (CDAPPA120), EC 3.6.1.26
   CDP-1,2-didodecanoylglycerol + H2O -> CMP + 2 H+ + 1,2-didodecanoyl-sn-glycerol 3-phosphate  (cytoplasm)
   Genes: WP_004173892.1 or HMPREF1308_RS06210
   MetaNetX MNXR68488

43. Phosphatidylglycerol synthase (n-C12:0) (PGSA120), EC 2.7.8.5
   CDP-1,2-didodecanoylglycerol + Glycerol 3-phosphate -> CMP + H+ + Phosphatidylglycerophosphate (didodecanoyl, n-C12:0)  (cytoplasm)
   Genes: WP_004141115.1 or HMPREF1308_RS14300
   MetaNetX MNXR69692

44. phosphatidylglycerol phosphate phosphatase (n-C14:0) (PGPP120), EC 3.1.3.27
   H2O + Phosphatidylglycerophosphate (didodecanoyl, n-C12:0) -> Phosphatidylglycerol (didodecanoyl, n-C12:0) + phosphate  (cytoplasm)
   Genes: HMPREF1308_RS24310 or WP_004177266.1 or WP_002901779.1 or HMPREF1308_RS19755
   MetaNetX MNXR69680

45. Phosphatidylserine syntase (n-C12:0) (PSSA120), EC 2.7.8.8
   CDP-1,2-didodecanoylglycerol + L-serine -> CMP + H+ + phosphatidylserine (didodecanoyl, n-C12:0)  (cytoplasm)
   Genes: HMPREF1308_RS11580
   MetaNetX MNXR69812

46. Phosphatidylserine decarboxylase (n-C12:0) (PSD120), EC 4.1.1.65
   H+ + phosphatidylserine (didodecanoyl, n-C12:0) -> CO2 + phosphatidylethanolamine (didodecanoyl, n-C12:0)  (cytoplasm)
   Genes: HMPREF1308_RS04075
   MetaNetX MNXR84034

47. Lysophospholipase L1 (2-acylglycerophosphotidate, n-C12:0) (LPLIPAL1A120), EC 3.1.1.5
   1-acyl-sn-glycerol 3-phosphate(2-) + H2O -> laurate + Glycerol 3-phosphate + H+  (cytoplasm)
   Genes: WP_002883412.1 or HMPREF1308_RS05195
   MetaNetX MNXR3269

48. glycerol-3-phosphate acyltransferase (C14:0) (G3PAT140), EC 2.3.1.15
   Glycerol 3-phosphate + Myristoyl-ACP (n-C14:0ACP) -> 1-tetradecanoyl-sn-glycerol 3-phosphate + acyl carrier protein  (cytoplasm)
   Genes: WP_004144530.1 or HMPREF1308_RS04695 or (HMPREF1308_RS08990 and HMPREF1308_RS20685)
   MetaNetX MNXR69065

49. 1-tetradecanoyl-sn-glycerol 3-phosphate O-acyltransferase (n-C14:0) (AGPAT140), EC 2.3.1.51
   1-tetradecanoyl-sn-glycerol 3-phosphate + Myristoyl-ACP (n-C14:0ACP) -> acyl carrier protein + 1,2-ditetradecanoyl-sn-glycerol 3-phosphate  (cytoplasm)
   Genes: WP_002916826.1 or HMPREF1308_RS09130
   MetaNetX MNXR81582

50. Lysophospholipase L1 (2-acylglycerophosphotidate, n-C14:0) (LPLIPAL1A140), EC 3.1.1.5
   1-tetradecanoyl-sn-glycerol 3-phosphate + H2O -> Glycerol 3-phosphate + H+ + tetradecanoate (n-C14:0)  (cytoplasm)
   Genes: HMPREF1308_RS05195 or WP_002883412.1
   MetaNetX MNXR3270

51. glycerol-3-phosphate acyltransferase (C14:1) (G3PAT141), EC 2.3.1.15
   Glycerol 3-phosphate + cis-tetradec-7-enoyl-[acyl-carrier protein] (n-C14:1) -> 1-tetradec-7-enoyl-sn-glycerol 3-phosphate + acyl carrier protein  (cytoplasm)
   Genes: HMPREF1308_RS04695 or WP_004144530.1 or (HMPREF1308_RS08990 and HMPREF1308_RS20685)
   MetaNetX MNXR69066

52. 1-tetradec-7-enoyl-sn-glycerol 3-phosphate O-acyltransferase (n-C14:1) (AGPAT141), EC 2.3.1.51
   1-tetradec-7-enoyl-sn-glycerol 3-phosphate + cis-tetradec-7-enoyl-[acyl-carrier protein] (n-C14:1) -> acyl carrier protein + 1,2-ditetradec-7-enoyl-sn-glycerol 3-phosphate  (cytoplasm)
   Genes: HMPREF1308_RS09130 or WP_002916826.1
   MetaNetX MNXR68313

53. CDP-diacylglycerol synthetase (n-C14:1) (DASYN141), EC 2.7.7.41
   CTP + H+ + 1,2-ditetradec-7-enoyl-sn-glycerol 3-phosphate -> CDP-1,2-ditetradec-7-enoylglycerol + Diphosphate  (cytoplasm)
   Genes: WP_002889318.1 or HMPREF1308_RS25195
   MetaNetX MNXR68649

54. CDP-Diacylglycerol pyrophostatase (n-C14:1) (CDAPPA141), EC 3.6.1.26
   CDP-1,2-ditetradec-7-enoylglycerol + H2O -> CMP + 2 H+ + 1,2-ditetradec-7-enoyl-sn-glycerol 3-phosphate  (cytoplasm)
   Genes: WP_004173892.1 or HMPREF1308_RS06210
   MetaNetX MNXR68490

55. Phosphatidylglycerol synthase (n-C14:1) (PGSA141), EC 2.7.8.5
   CDP-1,2-ditetradec-7-enoylglycerol + Glycerol 3-phosphate -> CMP + H+ + Phosphatidylglycerophosphate (ditetradec-7-enoyl, n-C14:1)  (cytoplasm)
   Genes: WP_004141115.1 or HMPREF1308_RS14300
   MetaNetX MNXR69694

56. phosphatidylglycerol phosphate phosphatase (n-C14:1) (PGPP141), EC 3.1.3.27
   H2O + Phosphatidylglycerophosphate (ditetradec-7-enoyl, n-C14:1) -> Phosphatidylglycerol (ditetradec-7-enoyl, n-C14:1) + phosphate  (cytoplasm)
   Genes: WP_004177266.1 or HMPREF1308_RS24310 or WP_002901779.1 or HMPREF1308_RS19755
   MetaNetX MNXR94244

57. Phosphatidylserine syntase (n-C14:1) (PSSA141), EC 2.7.8.8
   CDP-1,2-ditetradec-7-enoylglycerol + L-serine -> CMP + H+ + phosphatidylserine (ditetradec-7-enoyl, n-C14:1)  (cytoplasm)
   Genes: HMPREF1308_RS11580
   MetaNetX MNXR69814

58. Phosphatidylserine decarboxylase (n-C14:1) (PSD141), EC 4.1.1.65
   H+ + phosphatidylserine (ditetradec-7-enoyl, n-C14:1) -> CO2 + phosphatidylethanolamine (ditetradec-7-enoyl, n-C14:1)  (cytoplasm)
   Genes: HMPREF1308_RS04075
   MetaNetX MNXR94266

59. Lysophospholipase L1 (2-acylglycerophosphotidate, n-C14:1) (LPLIPAL1A141), EC 3.1.1.5
   1-tetradec-7-enoyl-sn-glycerol 3-phosphate + H2O -> Glycerol 3-phosphate + H+ + tetradecenoate (n-C14:1)  (cytoplasm)
   Genes: HMPREF1308_RS05195 or WP_002883412.1
   MetaNetX MNXR69333

60. glycerol-3-phosphate acyltransferase (C16:0) (G3PAT160), EC 2.3.1.15
   Glycerol 3-phosphate + Palmitoyl-ACP (n-C16:0ACP) -> 1-hexadecanoyl-sn-glycerol 3-phosphate + acyl carrier protein  (cytoplasm)
   Genes: HMPREF1308_RS04695 or WP_004144530.1 or (HMPREF1308_RS20685 and HMPREF1308_RS08990)
   MetaNetX MNXR69067

61. palmitoyl-1-acylglycerol-3-phosphate O-acyltransferase (ACOAAGPAT160), EC 2.3.1.51
   1-hexadecanoyl-sn-glycerol 3-phosphate + Palmitoyl-CoA (n-C16:0CoA) -> CoA + 1,2-dihexadecanoyl-sn-glycerol 3-phosphate  (cytoplasm)
   Genes: HMPREF1308_RS09130 or WP_002916826.1
   MetaNetX MNXR94332

62. CDP-diacylglycerol synthetase (n-C16:0) (DASYN160), EC 2.7.7.41
   CTP + H+ + 1,2-dihexadecanoyl-sn-glycerol 3-phosphate -> CDP-1,2-dihexadecanoylglycerol + Diphosphate  (cytoplasm)
   Genes: HMPREF1308_RS25195 or WP_002889318.1
   MetaNetX MNXR82153

63. CDP-Diacylglycerol pyrophostatase (n-C16:0) (CDAPPA160), EC 3.6.1.26
   CDP-1,2-dihexadecanoylglycerol + H2O -> CMP + 2 H+ + 1,2-dihexadecanoyl-sn-glycerol 3-phosphate  (cytoplasm)
   Genes: HMPREF1308_RS06210 or WP_004173892.1
   MetaNetX MNXR81885

64. Phosphatidylglycerol synthase (n-C16:0) (PGSA160), EC 2.7.8.5
   CDP-1,2-dihexadecanoylglycerol + Glycerol 3-phosphate -> CMP + H+ + Phosphatidylglycerophosphate (dihexadecanoyl, n-C16:0)  (cytoplasm)
   Genes: WP_004141115.1 or HMPREF1308_RS14300
   MetaNetX MNXR69695

65. phosphatidylglycerol phosphate phosphatase (n-C16:0) (PGPP160), EC 3.1.3.27
   H2O + Phosphatidylglycerophosphate (dihexadecanoyl, n-C16:0) -> Phosphatidylglycerol (dihexadecanoyl, n-C16:0) + phosphate  (cytoplasm)
   Genes: WP_004177266.1 or HMPREF1308_RS24310 or WP_002901779.1 or HMPREF1308_RS19755
   MetaNetX MNXR69683

66. Phosphatidylserine syntase (n-C16:0) (PSSA160), EC 2.7.8.8
   CDP-1,2-dihexadecanoylglycerol + L-serine -> CMP + H+ + phosphatidylserine (dihexadecanoyl, n-C16:0)  (cytoplasm)
   Genes: HMPREF1308_RS11580
   MetaNetX MNXR69815

67. Phosphatidylserine decarboxylase (n-C16:0) (PSD160), EC 4.1.1.65
   H+ + phosphatidylserine (dihexadecanoyl, n-C16:0) -> CO2 + phosphatidylethanolamine (dihexadecanoyl, n-C16:0)  (cytoplasm)
   Genes: HMPREF1308_RS04075
   MetaNetX MNXR69804

68. 1-hexadecanoyl-sn-glycerol 3-phosphate O-acyltransferase (n-C16:0) (AGPAT160), EC 2.3.1.51
   1-hexadecanoyl-sn-glycerol 3-phosphate + Palmitoyl-ACP (n-C16:0ACP) -> acyl carrier protein + 1,2-dihexadecanoyl-sn-glycerol 3-phosphate  (cytoplasm)
   Genes: WP_002916826.1 or HMPREF1308_RS09130
   MetaNetX MNXR81583

69. Lysophospholipase L1 (2-acylglycerophosphotidate, n-C16:0) (LPLIPAL1A160), EC 3.1.1.5
   1-hexadecanoyl-sn-glycerol 3-phosphate + H2O -> Glycerol 3-phosphate + H+ + Hexadecanoate (n-C16:0)  (cytoplasm)
   Genes: WP_002883412.1 or HMPREF1308_RS05195
   MetaNetX MNXR69334

70. glycerol-3-phosphate acyltransferase (C16:1) (G3PAT161), EC 2.3.1.15
   Glycerol 3-phosphate + cis-hexadec-9-enoyl-[acyl-carrier protein] (n-C16:1) -> 1-hexadec-9-enoyl-sn-glycerol 3-phosphate + acyl carrier protein  (cytoplasm)
   Genes: WP_004144530.1 or HMPREF1308_RS04695 or (HMPREF1308_RS20685 and HMPREF1308_RS08990)
   MetaNetX MNXR82925

71. 1-hexadec-7-enoyl-sn-glycerol 3-phosphate O-acyltransferase (n-C16:1) (AGPAT161), EC 2.3.1.51
   1-hexadec-9-enoyl-sn-glycerol 3-phosphate + cis-hexadec-9-enoyl-[acyl-carrier protein] (n-C16:1) -> acyl carrier protein + 1,2-dihexadec-9-enoyl-sn-glycerol 3-phosphate  (cytoplasm)
   Genes: HMPREF1308_RS09130 or WP_002916826.1
   MetaNetX MNXR81585

72. CDP-diacylglycerol synthetase (n-C16:1) (DASYN161), EC 2.7.7.41
   CTP + H+ + 1,2-dihexadec-9-enoyl-sn-glycerol 3-phosphate -> CDP-1,2-dihexadec-9-enoylglycerol + Diphosphate  (cytoplasm)
   Genes: WP_002889318.1 or HMPREF1308_RS25195
   MetaNetX MNXR68652

73. CDP-Diacylglycerol pyrophostatase (n-C16:1) (CDAPPA161), EC 3.6.1.26
   CDP-1,2-dihexadec-9-enoylglycerol + H2O -> CMP + 2 H+ + 1,2-dihexadec-9-enoyl-sn-glycerol 3-phosphate  (cytoplasm)
   Genes: HMPREF1308_RS06210 or WP_004173892.1
   MetaNetX MNXR68493

74. Phosphatidylglycerol synthase (n-C16:1) (PGSA161), EC 2.7.8.5
   CDP-1,2-dihexadec-9-enoylglycerol + Glycerol 3-phosphate -> CMP + H+ + Phosphatidylglycerophosphate (dihexadec-9-enoyl, n-C16:1)  (cytoplasm)
   Genes: WP_004141115.1 or HMPREF1308_RS14300
   MetaNetX MNXR69697

75. phosphatidylglycerol phosphate phosphatase (n-C16:1) (PGPP161), EC 3.1.3.27
   H2O + Phosphatidylglycerophosphate (dihexadec-9-enoyl, n-C16:1) -> Phosphatidylglycerol (dihexadec-9-enoyl, n-C16:1) + phosphate  (cytoplasm)
   Genes: WP_004177266.1 or HMPREF1308_RS24310 or WP_002901779.1 or HMPREF1308_RS19755
   MetaNetX MNXR69685

76. Phosphatidylserine syntase (n-C16:1) (PSSA161), EC 2.7.8.8
   CDP-1,2-dihexadec-9-enoylglycerol + L-serine -> CMP + H+ + phosphatidylserine (dihexadec-9-enoyl, n-C16:1)  (cytoplasm)
   Genes: HMPREF1308_RS11580
   MetaNetX MNXR69816

77. Phosphatidylserine decarboxylase (n-C16:1) (PSD161), EC 4.1.1.65
   H+ + phosphatidylserine (dihexadec-9-enoyl, n-C16:1) -> CO2 + phosphatidylethanolamine (dihexadec-9enoyl, n-C16:1)  (cytoplasm)
   Genes: HMPREF1308_RS04075
   MetaNetX MNXR84036

78. Lysophospholipase L1 (2-acylglycerophosphotidate, n-C16:1) (LPLIPAL1A161), EC 3.1.1.5
   1-hexadec-9-enoyl-sn-glycerol 3-phosphate + H2O -> Glycerol 3-phosphate + H+ + Hexadecenoate (n-C16:1)  (cytoplasm)
   Genes: WP_002883412.1 or HMPREF1308_RS05195
   MetaNetX MNXR80380

79. glycerol-3-phosphate acyltransferase (C18:0) (G3PAT180), EC 2.3.1.15
   Glycerol 3-phosphate + Octadecanoyl-ACP (n-C18:0ACP) -> 1-octadecanoyl-sn-glycerol 3-phosphate + acyl carrier protein  (cytoplasm)
   Genes: WP_004144530.1 or HMPREF1308_RS04695 or (HMPREF1308_RS08990 and HMPREF1308_RS20685)
   MetaNetX MNXR82926

80. stearoyl-1-acylglycerol-3-phosphate O-acyltransferase (ACOAAGPAT180), EC 2.3.1.51
   1-octadecanoyl-sn-glycerol 3-phosphate + Stearoyl-CoA (n-C18:0CoA) -> CoA + 1,2-dioctadecanoyl-sn-glycerol 3-phosphate  (cytoplasm)
   Genes: HMPREF1308_RS09130 or WP_002916826.1
   MetaNetX MNXR94334

81. CDP-diacylglycerol synthetase (n-C18:0) (DASYN180), EC 2.7.7.41
   CTP + H+ + 1,2-dioctadecanoyl-sn-glycerol 3-phosphate -> CDP-1,2-dioctadecanoylglycerol + Diphosphate  (cytoplasm)
   Genes: WP_002889318.1 or HMPREF1308_RS25195
   MetaNetX MNXR82154

82. CDP-Diacylglycerol pyrophostatase (n-C18:0) (CDAPPA180), EC 3.6.1.26
   CDP-1,2-dioctadecanoylglycerol + H2O -> CMP + 2 H+ + 1,2-dioctadecanoyl-sn-glycerol 3-phosphate  (cytoplasm)
   Genes: WP_004173892.1 or HMPREF1308_RS06210
   MetaNetX MNXR81886

83. Phosphatidylglycerol synthase (n-C18:0) (PGSA180), EC 2.7.8.5
   CDP-1,2-dioctadecanoylglycerol + Glycerol 3-phosphate -> CMP + H+ + Phosphatidylglycerophosphate (dioctadecanoyl, n-C18:0)  (cytoplasm)
   Genes: WP_004141115.1 or HMPREF1308_RS14300
   MetaNetX MNXR69698

84. phosphatidylglycerol phosphate phosphatase (n-C18:0) (PGPP180), EC 3.1.3.27
   H2O + Phosphatidylglycerophosphate (dioctadecanoyl, n-C18:0) -> Phosphatidylglycerol (dioctadecanoyl, n-C18:0) + phosphate  (cytoplasm)
   Genes: HMPREF1308_RS24310 or WP_004177266.1 or WP_002901779.1 or HMPREF1308_RS19755
   MetaNetX MNXR69686

85. Phosphatidylserine syntase (n-C18:0) (PSSA180), EC 2.7.8.8
   CDP-1,2-dioctadecanoylglycerol + L-serine -> CMP + H+ + phosphatidylserine (dioctadecanoyl, n-C18:0)  (cytoplasm)
   Genes: HMPREF1308_RS11580
   MetaNetX MNXR69817

86. Phosphatidylserine decarboxylase (n-C18:0) (PSD180), EC 4.1.1.65
   H+ + phosphatidylserine (dioctadecanoyl, n-C18:0) -> CO2 + phosphatidylethanolamine (dioctadecanoyl, n-C18:0)  (cytoplasm)
   Genes: HMPREF1308_RS04075
   MetaNetX MNXR69806

87. 1-octadecanoyl-sn-glycerol 3-phosphate O-acyltransferase (n-C18:0) (AGPAT180), EC 2.3.1.51
   1-octadecanoyl-sn-glycerol 3-phosphate + Octadecanoyl-ACP (n-C18:0ACP) -> acyl carrier protein + 1,2-dioctadecanoyl-sn-glycerol 3-phosphate  (cytoplasm)
   Genes: WP_002916826.1 or HMPREF1308_RS09130
   MetaNetX MNXR81586

88. Lysophospholipase L1 (2-acylglycerophosphotidate, n-C18:0) (LPLIPAL1A180), EC 3.1.1.5
   1-octadecanoyl-sn-glycerol 3-phosphate + H2O -> Glycerol 3-phosphate + H+ + octadecanoate (n-C18:0)  (cytoplasm)
   Genes: WP_002883412.1 or HMPREF1308_RS05195
   MetaNetX MNXR69336

89. glycerol-3-phosphate acyltransferase (C18:1) (G3PAT181), EC 2.3.1.15
   Glycerol 3-phosphate + cis-octadec-11-enoyl-[acyl-carrier protein] (n-C18:1) -> 1-octadec-11-enoyl-sn-glycerol 3-phosphate + acyl carrier protein  (cytoplasm)
   Genes: WP_004144530.1 or HMPREF1308_RS04695 or (HMPREF1308_RS20685 and HMPREF1308_RS08990)
   MetaNetX MNXR82928

90. 1-octadec-7-enoyl-sn-glycerol 3-phosphate O-acyltransferase (n-C18:1) (AGPAT181), EC 2.3.1.51
   1-octadec-11-enoyl-sn-glycerol 3-phosphate + cis-octadec-11-enoyl-[acyl-carrier protein] (n-C18:1) -> acyl carrier protein + 1,2-dioctadec-11-enoyl-sn-glycerol 3-phosphate  (cytoplasm)
   Genes: WP_002916826.1 or HMPREF1308_RS09130
   MetaNetX MNXR81588

91. CDP-diacylglycerol synthetase (n-C18:1) (DASYN181), EC 2.7.7.41
   CTP + H+ + 1,2-dioctadec-11-enoyl-sn-glycerol 3-phosphate -> CDP-1,2-dioctadec-11-enoylglycerol + Diphosphate  (cytoplasm)
   Genes: HMPREF1308_RS25195 or WP_002889318.1
   MetaNetX MNXR68654

92. CDP-Diacylglycerol pyrophostatase (n-C18:1) (CDAPPA181), EC 3.6.1.26
   CDP-1,2-dioctadec-11-enoylglycerol + H2O -> CMP + 2 H+ + 1,2-dioctadec-11-enoyl-sn-glycerol 3-phosphate  (cytoplasm)
   Genes: HMPREF1308_RS06210 or WP_004173892.1
   MetaNetX MNXR68495

93. Phosphatidylglycerol synthase (n-C18:1) (PGSA181), EC 2.7.8.5
   CDP-1,2-dioctadec-11-enoylglycerol + Glycerol 3-phosphate -> CMP + H+ + Phosphatidylglycerophosphate (dioctadec-11-enoyl, n-C18:1)  (cytoplasm)
   Genes: HMPREF1308_RS14300 or WP_004141115.1
   MetaNetX MNXR69699

94. phosphatidylglycerol phosphate phosphatase (n-C18:1) (PGPP181), EC 3.1.3.27
   H2O + Phosphatidylglycerophosphate (dioctadec-11-enoyl, n-C18:1) -> Phosphatidylglycerol (dioctadec-11-enoyl, n-C18:1) + phosphate  (cytoplasm)
   Genes: HMPREF1308_RS24310 or WP_004177266.1 or WP_002901779.1 or HMPREF1308_RS19755
   MetaNetX MNXR69687

95. Phosphatidylserine syntase (n-C18:1) (PSSA181), EC 2.7.8.8
   CDP-1,2-dioctadec-11-enoylglycerol + L-serine -> CMP + H+ + phosphatidylserine (dioctadec-11-enoyl, n-C18:1)  (cytoplasm)
   Genes: HMPREF1308_RS11580
   MetaNetX MNXR69818

96. Phosphatidylserine decarboxylase (n-C18:1) (PSD181), EC 4.1.1.65
   H+ + phosphatidylserine (dioctadec-11-enoyl, n-C18:1) -> CO2 + phosphatidylethanolamine (dioctadec-11-enoyl, n-C18:1)  (cytoplasm)
   Genes: HMPREF1308_RS04075
   MetaNetX MNXR69807

97. Lysophospholipase L1 (2-acylglycerophosphotidate, n-C18:1) (LPLIPAL1A181), EC 3.1.1.5
   1-octadec-11-enoyl-sn-glycerol 3-phosphate + H2O -> Glycerol 3-phosphate + H+ + octadecenoate (n-C18:1)  (cytoplasm)
   Genes: WP_002883412.1 or HMPREF1308_RS05195
   MetaNetX MNXR69337

98. anteisopentadecanoyl-glycerol-3-phosphate O-acyltransferase (G3PATAI15), EC 2.3.1.15
   fa4coa,Anteiso-C15:0 CoA Anteisopentadecanoyl-CoA + Glycerol 3-phosphate + H+ -> 1-anteisopentadecanoyl-sn-glycerol 3-phosphate (12-methyl-tetradecanoyl, anteiso-C15) + CoA  (cytoplasm)
   Genes: WP_004144530.1 or HMPREF1308_RS04695 or (HMPREF1308_RS20685 and HMPREF1308_RS08990)
   MetaNetX MNXR28666

99. anteisopentadecanoyl-1-acylglycerol-3-phosphate O-acyltransferase (ACOAAGPATAI15), EC 2.3.1.51
   1-anteisopentadecanoyl-sn-glycerol 3-phosphate (12-methyl-tetradecanoyl, anteiso-C15) + fa4coa,Anteiso-C15:0 CoA Anteisopentadecanoyl-CoA -> CoA + H+ + 1,2-dianteisopentadecanoyl-sn-glycerol 3-phosphate (12-methyl-tetradecanoyl, anteiso-C15)  (cytoplasm)
   Genes: WP_002916826.1 or HMPREF1308_RS09130
   MetaNetX MNXR28675

100. anteisopentadecanoyl-phosphatidate cytidylyltransferase (DASYNAI15), EC 2.7.7.41
   CTP + H+ + 1,2-dianteisopentadecanoyl-sn-glycerol 3-phosphate (12-methyl-tetradecanoyl, anteiso-C15) -> CDP-1,2-dianteisopentadecanoylglycerol (12-methyl-tetradecanoyl, anteiso-C15) + Diphosphate  (cytoplasm)
   Genes: HMPREF1308_RS25195 or WP_002889318.1
   MetaNetX MNXR80505

101. anteisopentadecanoyl-CDPdiacylglycerolsn-glycerol-3-phosphate 3-phosphatidyltransferase (PGSAAI15), EC 2.7.8.5
   CDP-1,2-dianteisopentadecanoylglycerol (12-methyl-tetradecanoyl, anteiso-C15) + Glycerol 3-phosphate -> CMP + H+ + Phosphatidylglycerophosphate (12-methyl-tetradecanoyl, anteiso-C15)  (cytoplasm)
   Genes: HMPREF1308_RS14300 or WP_004141115.1
   MetaNetX MNXR28720

102. anteisopentadecanoyl-Phosphatidylglycerophosphate phosphohydrolase (PGPPAI15), EC 3.1.3.27
   H2O + Phosphatidylglycerophosphate (12-methyl-tetradecanoyl, anteiso-C15) -> Phosphatidylglycerol (12-methyl-tetradecanoyl, anteiso-C15) + phosphate  (cytoplasm)
   Genes: WP_004177266.1 or HMPREF1308_RS24310 or HMPREF1308_RS19755 or WP_002901779.1
   MetaNetX MNXR28726

103. anteisopentadecanoyl-CDPdiacylglycerol-serine O-phosphatidyltransferase (PSSAAI15), EC 2.7.8.8
   CDP-1,2-dianteisopentadecanoylglycerol (12-methyl-tetradecanoyl, anteiso-C15) + L-serine -> CMP + H+ + Phosphatidylserine (12-methyl-tetradecanoyl, anteiso-C15)  (cytoplasm)
   Genes: HMPREF1308_RS11580
   MetaNetX MNXR28687

104. anteisopentadecanoyl-phosphatidylserine decarboxylase (PSDAI15), EC 4.1.1.65
   H+ + Phosphatidylserine (12-methyl-tetradecanoyl, anteiso-C15) -> CO2 + Phosphatidylethanolamine (12-methyl-tetradecanoyl, anteiso-C15)  (cytoplasm)
   Genes: HMPREF1308_RS04075
   MetaNetX MNXR28693

105. anteisoheptadecanoyl-glycerol-3-phosphate O-acyltransferase (G3PATAI17), EC 2.3.1.15
   fa12coa,Anteiso-C17:0 CoA Anteisoheptadecanoyl-CoA + Glycerol 3-phosphate -> 1-anteisoheptadecanoyl-sn-glycerol 3-phosphate (14-methyl-hexadecanoyl, anteiso-C17) + CoA  (cytoplasm)
   Genes: HMPREF1308_RS04695 or WP_004144530.1 or (HMPREF1308_RS08990 and HMPREF1308_RS20685)
   MetaNetX MNXR28663

106. anteisoheptadecanoyl-1-acylglycerol-3-phosphate O-acyltransferase (ACOAAGPATAI17), EC 2.3.1.51
   1-anteisoheptadecanoyl-sn-glycerol 3-phosphate (14-methyl-hexadecanoyl, anteiso-C17) + fa12coa,Anteiso-C17:0 CoA Anteisoheptadecanoyl-CoA -> CoA + 1,2-dianteisoheptadecanoyl-sn-glycerol 3-phosphate (14-methyl-hexadecanoyl, anteiso-C17)  (cytoplasm)
   Genes: WP_002916826.1 or HMPREF1308_RS09130
   MetaNetX MNXR28671

107. anteisoheptadecanoyl-phosphatidate cytidylyltransferase (DASYNAI17), EC 2.7.7.41
   CTP + H+ + 1,2-dianteisoheptadecanoyl-sn-glycerol 3-phosphate (14-methyl-hexadecanoyl, anteiso-C17) -> CDP-1,2-dianteisoheptadecanoylglycerol (14-methyl-hexadecanoyl, anteiso-C17) + Diphosphate  (cytoplasm)
   Genes: WP_002889318.1 or HMPREF1308_RS25195
   MetaNetX MNXR80502

108. anteisoheptadecanoyl-CDPdiacylglycerolsn-glycerol-3-phosphate 3-phosphatidyltransferase (PGSAAI17), EC 2.7.8.5
   CDP-1,2-dianteisoheptadecanoylglycerol (14-methyl-hexadecanoyl, anteiso-C17) + Glycerol 3-phosphate -> CMP + H+ + Phosphatidylglycerophosphate (14-methyl-hexadecanoyl, anteiso-C17)  (cytoplasm)
   Genes: WP_004141115.1 or HMPREF1308_RS14300
   MetaNetX MNXR28717